Glycine, serine and threonine metabolism - Plantactinospora sp. KBS50
KEGG pathway plk00260
Organism: Plantactinospora sp. KBS50 (Prokaryotes > Bacteria > Actinomycetota > Plantactinospora)
Derived from the reference map by orthology, which does not show that the pathway is active here.
Class: Metabolism > Amino acid metabolism

Cysteine biosynthesis, homocysteine + serine => cysteine (module M00338, complete in this genome)
1) L-Serine + L-Homocysteine => L-Cystathionine. L-Serine + L-Homocysteine <=> L-Cystathionine + H2O (R01290, EC 4.2.1.22). Catalysed by cystathionine beta-synthase: CIK06_04990.
2) L-Cystathionine <=> L-Cysteine. L-Cystathionine + H2O <=> L-Cysteine + Ammonia + 2-Oxobutanoate (R01001, EC 4.4.1.1). Catalysed by cystathionine gamma-lyase: CIK06_06930.

Threonine biosynthesis, aspartate => homoserine => threonine (module M00018, partly present)
1) L-Aspartate => 4-Phospho-L-aspartate. Reaction R00480. No gene is listed for this step.
2) 4-Phospho-L-aspartate => L-Aspartate 4-semialdehyde. L-Aspartate 4-semialdehyde + Orthophosphate + NADP+ <=> 4-Phospho-L-aspartate + NADPH + H+ (R02291, EC 1.2.1.11). Catalysed by aspartate-semialdehyde dehydrogenase: CIK06_22750, CIK06_27345.
3) L-Aspartate 4-semialdehyde <=> L-Homoserine. L-Homoserine + NAD+ <=> L-Aspartate 4-semialdehyde + NADH + H+ (R01773, EC 1.1.1.3). Catalysed by homoserine dehydrogenase: CIK06_23350. Alternatively: L-Homoserine + NADP+ <=> L-Aspartate 4-semialdehyde + NADPH + H+ (R01775, EC 1.1.1.3). Catalysed by homoserine dehydrogenase: CIK06_23350.
4) L-Homoserine => O-Phospho-L-homoserine. ATP + L-Homoserine <=> ADP + O-Phospho-L-homoserine (R01771, EC 2.7.1.39). Catalysed by homoserine kinase: CIK06_23330.
5) O-Phospho-L-homoserine => L-Threonine. O-Phospho-L-homoserine + H2O <=> L-Threonine + Orthophosphate (R01466, EC 4.2.3.1). Catalysed by threonine synthase: CIK06_23345, CIK06_26585.

Serine biosynthesis, glycerate-3P => serine (module M00020, partly present)
1) 3-Phospho-D-glycerate <=> 3-Phosphonooxypyruvate. 3-Phospho-D-glycerate + NAD+ <=> 3-Phosphonooxypyruvate + NADH + H+ (R01513, EC 1.1.1.95). Catalysed by D-3-phosphoglycerate dehydrogenase / 2-oxoglutarate reductase: CIK06_06765, CIK06_17530.
2) 3-Phosphonooxypyruvate <=> O-Phospho-L-serine. O-Phospho-L-serine + 2-Oxoglutarate <=> 3-Phosphonooxypyruvate + L-Glutamate (R04173, EC 2.6.1.52). Catalysed by phosphoserine aminotransferase: CIK06_02745.
3) O-Phospho-L-serine => L-Serine. Reaction R00582. No gene is listed for this step.

Glycine cleavage system (module M00621, partly present)
1) Glycine + Lipoylprotein <=> [Protein]-S8-aminomethyldihydrolipoyllysine + CO2 (R03425, EC 1.4.4.2). Catalysed by glycine cleavage system P protein (glycine dehydrogenase): gcvP (CIK06_14415).
2) [Protein]-S8-aminomethyldihydrolipoyllysine + Tetrahydrofolate <=> Dihydrolipoylprotein + 5,10-Methylenetetrahydrofolate + Ammonia (R04125, EC 2.1.2.10). Catalysed by glycine cleavage system T protein (aminomethyltransferase): gcvT (CIK06_20895).
3) Dihydrolipoylprotein => Lipoylprotein. Reaction R03815. No gene is listed for this step.
4) From the substrate of step 2: Glycine + Tetrahydrofolate => Ammonia + 5,10-Methylenetetrahydrofolate. Glycine + Tetrahydrofolate + NAD+ <=> 5,10-Methylenetetrahydrofolate + Ammonia + CO2 + NADH + H+ (R01221, EC 1.4.1.27). Catalysed by glycine cleavage system P protein (glycine dehydrogenase): gcvP; glycine cleavage system T protein (aminomethyltransferase): gcvT; glycine cleavage system H protein: gcvH (CIK06_14460).

Further reactions
* L-Aspartate 4-semialdehyde => L-2,4-Diaminobutanoate. L-Glutamate + L-Aspartate 4-semialdehyde <=> 2-Oxoglutarate + L-2,4-Diaminobutanoate (R06977, EC 2.6.1.76). Catalysed by diaminobutyrate-2-oxoglutarate transaminase: ectB (CIK06_08800), CIK06_16560.
* Glycine <=> L-Serine. 5,10-Methylenetetrahydrofolate + Glycine + H2O <=> Tetrahydrofolate + L-Serine (R00945, EC 2.1.2.1). Catalysed by glycine hydroxymethyltransferase: glyA (CIK06_06690).
* L-Serine => Pyruvate. L-Serine <=> Pyruvate + Ammonia (R00220, EC 4.3.1.17, 4.3.1.19). Catalysed by L-serine dehydratase: CIK06_02795; threonine dehydratase: CIK06_01725, CIK06_05055.
* L-Threonine <=> Glycine. L-Threonine <=> Glycine + Acetaldehyde (R00751, EC 4.1.2.48). Catalysed by threonine aldolase: CIK06_20590.
* Glycine => Glyoxylate. Glycine + H2O + Oxygen <=> Glyoxylate + Ammonia + Hydrogen peroxide (R00366, EC 1.4.3.3). Catalysed by D-amino-acid oxidase: CIK06_18850.
* Aminoacetone => Methylglyoxal. Aminoacetone + H2O + Oxygen <=> Methylglyoxal + Ammonia + Hydrogen peroxide (R02529, EC 1.4.3.21). Catalysed by primary-amine oxidase: CIK06_10410.
* Glycine => 5-Aminolevulinate. Succinyl-CoA + Glycine <=> 5-Aminolevulinate + CoA + CO2 (R00830, EC 2.3.1.37). Catalysed by 5-aminolevulinate synthase: hemA (CIK06_18275).
* Glycine <=> L-Allothreonine. L-Allothreonine <=> Glycine + Acetaldehyde (R06171, EC 4.1.2.48). Catalysed by threonine aldolase: CIK06_20590.
* L-Threonine => 2-Oxobutanoate. L-Threonine <=> 2-Oxobutanoate + Ammonia (R00996, EC 4.3.1.19). Catalysed by threonine dehydratase: CIK06_01725, CIK06_05055.
* L-Serine => L-Cysteine. L-Serine + Hydrogen sulfide <=> L-Cysteine + H2O (R00891, EC 4.2.1.22). Catalysed by cystathionine beta-synthase: CIK06_04990.
* L-Serine => Phosphatidylserine. CDP-diacylglycerol + L-Serine <=> CMP + Phosphatidylserine (R01800, EC 2.7.8.8). Catalysed by CDP-diacylglycerol---serine O-phosphatidyltransferase: CIK06_04595.
* L-Serine => L-Tryptophan. L-Serine + Indoleglycerol phosphate <=> L-Tryptophan + D-Glyceraldehyde 3-phosphate + H2O (R02722, EC 4.2.1.20). Catalysed by tryptophan synthase alpha chain: CIK06_20125; tryptophan synthase beta chain: trpB (CIK06_20130).
* D-Glycerate <=> Hydroxypyruvate. D-Glycerate + NAD+ <=> Hydroxypyruvate + NADH + H+ (R01388, EC 1.1.1.29). Catalysed by glycerate dehydrogenase: CIK06_18815.
* D-Glycerate => 2-Phospho-D-glycerate. D-Glycerate + ATP <=> 2-Phospho-D-glycerate + ADP (R08572, EC 2.7.1.165). Catalysed by glycerate 2-kinase: CIK06_20825.
* 2-Phospho-D-glycerate <=> 3-Phospho-D-glycerate (R01518, EC 5.4.2.11). Catalysed by 2,3-bisphosphoglycerate-dependent phosphoglycerate mutase: CIK06_10535, CIK06_26180.

Modules complete in this genome
* Cysteine biosynthesis, homocysteine + serine => cysteine (M00338)
